AGORA2 Bacillus cereus VD021: Cholesterol metabolism
Organism: Bacillus cereus VD021
5 reactions and 9 genes.

1. Dimethylallyltranstransferase (DMATT), EC 2.5.1.1
   Dimethylallyl diphosphate + Isopentenyl diphosphate -> Geranyl diphosphate + Diphosphate  (cytosol)
   Genes: unknown genes and IIC_RS01390 and unknown gene

2. Geranyltranstransferase (GRTT), EC 2.5.1.10
   Geranyl diphosphate + Isopentenyl diphosphate -> Farnesyl diphosphate + Diphosphate  (cytosol)
   Genes: unknown genes and IIC_RS01390) or IIC_RS01390

3. Farnesyltranstransferase (FRTT), EC 2.5.1.29
   Farnesyl diphosphate + Isopentenyl diphosphate -> 2-trans,6-trans,10-trans-geranylgeranyl diphosphate(3-) + Diphosphate  (cytosol)
   Genes: (WP_002011823.1 or IIC_RS09990) or IIC_RS10000

4. Farnesyltranstransferase (Trans, Trans, Cis-Geranylgeranyl Diphosphate-Generating) (FT), EC 2.5.1.-
   Farnesyl diphosphate + Isopentenyl diphosphate -> Diphosphate + trans,trans,cis-Geranylgeranyl diphosphate  (cytosol)
   Genes: IIC_RS22360 or IIC_RS03180

5. Squalene epoxidase (nad[c]) (SQLE)
   H+ + NADH + O2 + squalene -> (S)-2,3-epoxysqualene + H2O + NAD+  (cytosol)
   Genes: WP_002089287.1 or WP_002030730.1 or WP_001052029.1